AGORA2 Staphylococcus aureus subsp aureus ED133: Histidine metabolism
Organism: Staphylococcus aureus subsp aureus ED133
17 reactions and 16 genes.

- ATP + 5-Phospho-alpha-D-ribose 1-diphosphate → Diphosphate + 1-(5-Phosphoribosyl)-ATP in the cytosol. ATP phosphoribosyltransferase (EC 2.4.2.17), encoded by 685039.3.2808_1.peg or 685039.3.2809_2.peg. MetaNetX MNXR68424.
- Water + 1-(5-Phosphoribosyl)-ATP → proton + Diphosphate + 1-(5-Phosphoribosyl)-AMP in the cytosol. phosphoribosyl-ATP pyrophosphatase (EC 3.6.1.31), encoded by 685039.3.2801_5_4.peg. MetaNetX MNXR4426.
- Water + 1-(5-Phosphoribosyl)-AMP → 1-(5-Phosphoribosyl)-5-[(5-phosphoribosylamino)methylideneamino]imidazole-4-carboxamide in the cytosol. phosphoribosyl-AMP cyclohydrolase (EC 3.5.4.19), encoded by 685039.3.2801_5_4.peg. MetaNetX MNXR4424.
- 1-(5-Phosphoribosyl)-5-[(5-phosphoribosylamino)methylideneamino]imidazole-4-carboxamide ⇌ 5-[(5-phospho-1-deoxyribulos-1-ylamino)methylideneamino]-1-(5-phosphoribosyl)imidazole-4-carboxamide in the cytosol. 1-(5-phosphoribosyl)-5-[(5-phosphoribosylamino)methylideneamino)imidazole-4-carboxamide isomerase (EC 5.3.1.16), encoded by 685039.3.2803_6.peg. MetaNetX MNXR4439.
- L-glutamine + 5-[(5-phospho-1-deoxyribulos-1-ylamino)methylideneamino]-1-(5-phosphoribosyl)imidazole-4-carboxamide → 5-Amino-1-(5-Phospho-D-ribosyl)imidazole-4-carboxamide + D-erythro-1-(Imidazol-4-yl)glycerol 3-phosphate + L-glutamate + proton in the cytosol. Imidazole-glycerol-3-phosphate synthase (EC 2.4.2.-), encoded by 685039.3.2804_7.peg. MetaNetX MNXR31741.
- D-erythro-1-(Imidazol-4-yl)glycerol 3-phosphate → Water + 3-(Imidazol-4-yl)-2-oxopropyl phosphate in the cytosol. imidazoleglycerol-phosphate dehydratase (EC 4.2.1.19), encoded by 685039.3.2805_8.peg. MetaNetX MNXR3090.
- 2-Oxoglutarate + L-Histidinol phosphate ⇌ L-glutamate + 3-(Imidazol-4-yl)-2-oxopropyl phosphate in the cytosol. Histidinol-phosphate aminotransferase (EC 2.6.1.9), encoded by 685039.3.2806_9.peg. MetaNetX MNXR31722.
- Water + L-Histidinol phosphate → L-Histidinol + hydrogenphosphate in the cytosol. histidinol-phosphatase (EC 3.1.3.15), no gene assigned. MetaNetX MNXR2969.
- Water + L-Histidinol + 2 Nicotinamide adenine dinucleotide → 3 proton + L-histidine + 2 Nicotinamide adenine dinucleotide - reduced in the cytosol. histidinol dehydrogenase (EC 1.1.1.23), encoded by 685039.3.2807_15.peg. MetaNetX MNXR2968.
- L-histidine → Ammonium + Urocanate in the cytosol. Histidase (EC 4.3.1.3), encoded by SAOV_RS00040. MetaNetX MNXR83116.
- Water + Urocanate → 4-Imidazolone-5-propanoate in the cytosol. Urocanase (EC 4.2.1.49), encoded by SAOV_RS12490. KEGG R02914; MetaNetX MNXR105150.
- 4-Imidazolone-5-propanoate + Water → N-Formimidoyl-L-glutamate + proton in the cytosol. Imidazolonepropionase (EC 3.5.2.7), encoded by SAOV_RS12485. Rhea 23663; KEGG R02288; MetaNetX MNXR100896.
- N-Formimidoyl-L-glutamate + Water + proton → Formamide + L-glutamate in the cytosol. formimidoylglutamase (EC 3.5.3.8), encoded by SAOV_RS12505. MetaNetX MNXR33152.
- L-Histidinol + Nicotinamide adenine dinucleotide ⇌ proton + L-Histidinal + Nicotinamide adenine dinucleotide - reduced in the cytosol. L-histidinol:NAD+ oxidoreductase, encoded by SAOV_RS14385. MetaNetX MNXR58251.
- Water + L-Histidinal + Nicotinamide adenine dinucleotide → 2 proton + L-histidine + Nicotinamide adenine dinucleotide - reduced in the cytosol. L-histidinal:NAD+ oxidoreductase, encoded by SAOV_RS14385. MetaNetX MNXR59227.
- Water + imidazole-4-acetaldehyde + Nicotinamide adenine dinucleotide → 2 proton + imidazol-4-ylacetate + Nicotinamide adenine dinucleotide - reduced in the cytosol. Imidazole Acetaldeyde Dehydrogenase (EC 1.2.1.3), encoded by SAOV_RS11370 or SAOV_RS10625. Rhea 31062; KEGG R04065; MetaNetX MNXR95745.
- Water + Indole-3-acetamide → indole-3-acetate + Ammonium in the cytosol. iad[c] amidohydrolase (EC 3.5.1.4), encoded by SAOV_RS10880. MetaNetX MNXR81679.